BiGGr 562_13754: genome-scale metabolic model of Escherichia coli (genome 562.13754)
A strain model in the BiGGr repository.

The model has 2732 reactions, 1934 metabolites and 1522 genes. Metabolites by compartment: cytosol 1125, periplasm 467, extracellular space 342.
The model file names no subsystems; reactions are grouped by the subsystem or pathway that their identifiers have in BiGG, VMH, KEGG or MetaCyc, so a group may be only a fragment of its pathway.

Subsystems (reactions, genes):
- Reactions with no subsystem: 579, 260
- Exchange and demand reactions: 337, 0
- Transport, Inner Membrane: 301, 277
- Transport, Outer Membrane Porin: 268, 9
- Alternate Carbon Metabolism: 208, 209
- Cofactor and Prosthetic Group Biosynthesis: 145, 133
- Transport: 132, 102
- Nucleotide Salvage Pathway: 128, 83
- Inorganic Ion Transport and Metabolism: 68, 69
- Cell Envelope Biosynthesis: 54, 38
- Oxidative Phosphorylation: 49, 94
- Glycerophospholipid metabolism: 39, 11
- Transport, Outer Membrane: 39, 21
- Arginine and proline metabolism: 38, 40
- Membrane Lipid Metabolism: 29, 10
- Purine and Pyrimidine Biosynthesis: 26, 21
- Tyrosine, Tryptophan, and Phenylalanine Metabolism: 24, 24
- Lipopolysaccharide Biosynthesis / Recycling: 22, 23
- Threonine and Lysine Metabolism: 19, 25
- Glycolysis / Gluconeogenesis: 18, 32
- Glycine and Serine Metabolism: 18, 20
- Valine, leucine, and isoleucine metabolism: 16, 16
- Nitrogen metabolism: 14, 12
- Methionine Metabolism: 14, 10
- Citric Acid Cycle: 12, 21
- Cysteine Metabolism: 12, 20
- Pentose phosphate pathway: 12, 14
- Nucleotide Metabolism: 9, 9
- Pyruvate metabolism: 9, 34
- Methylglyoxal Metabolism: 9, 10
- Alanine and Aspartate Metabolism: 8, 12
- Histidine metabolism: 8, 9
- Metabolite Repair: 8, 2
- Anaplerotic Reactions: 7, 10
- Folate Metabolism: 7, 8
- Cofactor and Prosthetic Group Metabolism: 5, 7
- Glyoxylate Metabolism: 5, 4
- Murein Recycling: 5, 5
- Glutamate metabolism: 4, 6
- Purine metabolism: 3, 2
- Amino Acid Metabolism: 2, 2
- Carbohydrates and related molecules: 2, 3
- Alternate Carbon: 2, 1
- Inorganic polyphosphates metabolism: 1, 3
- Vitamins & Cofactor Biosynthesis: 1, 1
- Nicotinate and nicotinamide metabolism: 1, 2
- Cell Wall/Membrane/Envelope Metabolism: 1, 1
- Folate biosynthesis: 1, 1
- Nucleotides and nucleic acids: 1, 0
- Carbohydrate Metabolism: 1, 1
- Pyrimidine metabolism: 1, 2
- Glycine, serine and threonine metabolism: 1, 1
- Alternate Carbon and Nitrogen source, Amines and Polyamines Metabolism: 1, 1
- Galactose metabolism: 1, 1
- Amino acids and related molecules: 1, 1
- ROS Detoxification: 1, 2
- Other Amino Acid Metabolism: 1, 1
- Biomass and maintenance functions: 1, 0
- Benzoate degradation: 1, 1
- Glutathione metabolism: 1, 1
- Vitamin B6 metabolism: 1, 1

Biomass reaction Biomass reaction: 0.000223 (6R)-10-formyltetrahydrofolate(2-) [cytosol] + 2.6e-05 di-mu-sulfido-diiron(2+) [cytosol] + 0.000223 3-(all-trans-octaprenyl)benzene-1,2-diol [cytosol] + 0.00026 tetra-mu3-sulfido-tetrairon(2+) [cytosol] + 0.513689 L-alanine [cytosol] + 0.000223 (S)-S-adenosyl-L-methionine [cytosol] + 0.295792 L-argininium(1+) [cytosol] + 0.241055 L-asparagine [cytosol] + 0.241055 L-aspartate(1-) [cytosol] + 75.5522 ATP(4-) [cytosol] + 2e-06 biotinate [cytosol] + 0.005205 calcium(2+) [cytosol] + 0.005205 chloride [cytosol] + 0.000576 coenzyme A(4-) [cytosol] + 2.5e-05 cobalt(2+) [cytosol] + 0.133508 CTP(4-) [cytosol] + 0.000709 copper(2+) [cytosol] + 0.09158 L-cysteine zwitterion [cytosol] + 0.026166 dATP(4-) [cytosol] + 0.027017 dCTP(4-) [cytosol] + 0.027017 dGTP(4-) [cytosol] + 0.026166 dTTP(4-) [cytosol] + 0.000223 Flavin adenine dinucleotide oxidized [cytosol] + 0.006715 iron(2+) [cytosol] + 0.007808 iron(3+) [cytosol] + 0.26316 L-glutamine [cytosol] + 0.26316 L-glutamate(1-) [cytosol] + 0.612638 glycine [cytosol] + 0.215096 GTP(4-) [cytosol] + 70.0288 water [cytosol] + 0.094738 L-histidine zwitterion [cytosol] + 0.290529 L-isoleucine zwitterion [cytosol] + 0.195193 potassium(1+) [cytosol] + 0.019456 (KDO)2-lipid IVA(6-) [extracellular space] + 0.450531 L-leucine zwitterion [cytosol] + 0.343161 L-lysinium(1+) [cytosol] + 0.153686 L-methionine [cytosol] + 0.008675 magnesium(2+) [cytosol] + 0.000223 (6R)-5,10-methylenetetrahydrofolate(2-) [cytosol] + 0.000691 manganese(2+) [cytosol] + 7e-06 molybdate [cytosol] + 0.013894 Two disacharide linked murein units, pentapeptide crosslinked tetrapeptide (A2pm->D-ala) (middle of chain) [periplasm] + 0.001831 NAD(1-) [cytosol] + 0.000447 NADP(3-) [cytosol] + 0.013013 ammonium [cytosol] + 0.000323 nickel(2+) [cytosol] + 0.063814 1,2-dihexadecanoyl-sn-glycero-3-phosphoethanolamine zwitterion [periplasm] + 0.075214 Phosphatidylethanolamine (dihexadec-9enoyl, n-C16:1) [periplasm] + 0.185265 L-phenylalanine zwitterion [cytosol] + 0.000223 ferroheme b(2-) [cytosol] + 0.221055 L-proline [cytosol] + 0.000223 pyridoxal 5'-phosphate(2-) [cytosol] + 0.000223 riboflavin [cytosol] + 0.215792 L-serine [cytosol] + 0.000223 siroheme(8-) [cytosol] + 0.004338 sulfate [cytosol] + 9.8e-05 succinyl-CoA(5-) [cytosol] + 0.000223 (6S)-5,6,7,8-tetrahydrofolate(2-) [cytosol] + 0.000223 thiamine(1+) diphosphate(3-) [cytosol] + 0.253687 L-threonine zwitterion [cytosol] + 0.056843 L-tryptophan zwitterion [cytosol] + 0.137896 L-tyrosine [cytosol] + 5.5e-05 ditrans,polycis-undecaprenyl diphosphate(3-) [cytosol] + 0.144104 UTP(4-) [cytosol] + 0.423162 L-valine zwitterion [cytosol] + 0.000341 zinc(2+) [cytosol] => 75.3772 ADP(3-) [cytosol] + 75.3772 hydron [cytosol] + 75.3732 hydrogenphosphate [cytosol] + 0.773903 diphosphate(3-) [cytosol]

Biomass reaction Biomass reaction: 0.000223 (6R)-10-formyltetrahydrofolate(2-) [cytosol] + 0.000223 2-demethylmenaquinol-8 [cytosol] + 2.5e-05 di-mu-sulfido-diiron(2+) [cytosol] + 0.000248 tetra-mu3-sulfido-tetrairon(2+) [cytosol] + 0.000223 5-Methyltetrahydrofolate [cytosol] + 0.000279 acetyl-CoA(4-) [cytosol] + 0.000223 cobamamide [cytosol] + 0.499149 L-alanine [cytosol] + 0.000223 (S)-S-adenosyl-L-methionine [cytosol] + 0.28742 L-argininium(1+) [cytosol] + 0.234232 L-asparagine [cytosol] + 0.234232 L-aspartate(1-) [cytosol] + 75.5522 ATP(4-) [cytosol] + 2e-06 biotinate [cytosol] + 0.004952 calcium(2+) [cytosol] + 0.000223 chorismate(2-) [cytosol] + 0.004952 chloride [cytosol] + 0.002944 Cardiolipin (tetrahexadecanoyl, n-C16:0) [periplasm] + 0.00229 Cardiolipin (tetrahexadec-9-enoyl, n-C16:1) [periplasm] + 0.00118 Cardiolipin (tetraoctadec-11-enoyl, n-C18:1) [periplasm] + 0.000168 coenzyme A(4-) [cytosol] + 2.4e-05 cobalt(2+) [cytosol] + 0.008151 Core oligosaccharide lipid A [extracellular space] + 0.129799 CTP(4-) [cytosol] + 0.000674 copper(2+) [cytosol] + 0.088988 L-cysteine zwitterion [cytosol] + 0.024805 dATP(4-) [cytosol] + 0.025612 dCTP(4-) [cytosol] + 0.025612 dGTP(4-) [cytosol] + 0.024805 dTTP(4-) [cytosol] + 0.000223 enterobactin [cytosol] + 0.000223 Flavin adenine dinucleotide oxidized [cytosol] + 0.006388 iron(2+) [cytosol] + 0.007428 iron(3+) [cytosol] + 0.255712 L-glutamine [cytosol] + 0.255712 L-glutamate(1-) [cytosol] + 0.595297 glycine [cytosol] + 0.154187 Glycogen [cytosol] + 0.000223 glutathionate(1-) [cytosol] + 0.209121 GTP(4-) [cytosol] + 70.0288 water [cytosol] + 0.000223 ferroheme o(2-) [cytosol] + 0.092056 L-histidine zwitterion [cytosol] + 0.282306 L-isoleucine zwitterion [cytosol] + 0.18569 potassium(1+) [cytosol] + 0.437778 L-leucine zwitterion [cytosol] + 3e-06 Lipoate (protein bound) [cytosol] + 0.333448 L-lysinium(1+) [cytosol] + 3.1e-05 malonyl-CoA(5-) [cytosol] + 0.149336 L-methionine [cytosol] + 0.008253 magnesium(2+) [cytosol] + 0.000223 (6R)-5,10-methylenetetrahydrofolate(2-) [cytosol] + 0.000658 manganese(2+) [cytosol] + 7e-06 molybdate [cytosol] + 7e-06 Molybdopterin cytosine dinucleotide [cytosol] + 7e-06 Molybdopterin guanine dinucleotide [cytosol] + 0.000223 menaquinol-8 [cytosol] + 0.001345 Two linked disacharide tripeptide murein units (uncrosslinked, middle of chain) [periplasm] + 0.000605 Two disacharide linked murein units, tripeptide crosslinked tetrapeptide (A2pm->D-ala) (middle of chain) [periplasm] + 0.005381 Two linked disacharide tetrapeptide murein units (uncrosslinked, middle of chain) [periplasm] + 0.005448 Two disacharide linked murein units, tetrapeptide corsslinked tetrapeptide (A2pm->D-ala) (middle of chain) [periplasm] + 0.000673 Three disacharide linked murein units (tetrapeptide crosslinked tetrapeptide (A2pm->D-ala) & tetrapeptide corsslinked tetrapeptide (A2pm->D-ala)) (middle of chain) [periplasm] + 0.001787 NAD(1-) [cytosol] + 4.5e-05 NADH(2-) [cytosol] + 0.000112 NADP(3-) [cytosol] + 0.000335 NADPH(4-) [cytosol] + 0.012379 ammonium [cytosol] + 0.000307 nickel(2+) [cytosol] + 0.044164 1,2-dihexadecanoyl-sn-glycero-3-phosphoethanolamine zwitterion [periplasm] + 0.03435 Phosphatidylethanolamine (dihexadec-9enoyl, n-C16:1) [periplasm] + 0.017704 Phosphatidylethanolamine (dioctadec-11-enoyl, n-C18:1) [periplasm] + 0.010599 Phosphatidylglycerol (dihexadecanoyl, n-C16:0) [periplasm] + 0.008244 Phosphatidylglycerol (dihexadec-9-enoyl, n-C16:1) [periplasm] + 0.004249 Phosphatidylglycerol (dioctadec-11-enoyl, n-C18:1) [periplasm] + 0.180021 L-phenylalanine zwitterion [cytosol] + 0.000223 ferroheme b(2-) [cytosol] + 0.214798 L-proline [cytosol] + 0.03327 1,4-butanediammonium [cytosol] + 0.000223 pyridoxal 5'-phosphate(2-) [cytosol] + 0.000223 ubiquinol-8 [cytosol] + 0.000223 riboflavin [cytosol] + 0.209684 L-serine [cytosol] + 0.000223 siroheme(8-) [cytosol] + 0.004126 sulfate [cytosol] + 0.006744 spermidine(3+) [cytosol] + 9.8e-05 succinyl-CoA(5-) [cytosol] + 0.000223 (6S)-5,6,7,8-tetrahydrofolate(2-) [cytosol] + 0.000223 thiamine(1+) diphosphate(3-) [cytosol] + 0.246506 L-threonine zwitterion [cytosol] + 0.055234 L-tryptophan zwitterion [cytosol] + 0.133993 L-tyrosine [cytosol] + 5.5e-05 ditrans,polycis-undecaprenyl diphosphate(3-) [cytosol] + 0.140101 UTP(4-) [cytosol] + 0.411184 L-valine zwitterion [cytosol] + 0.000324 zinc(2+) [cytosol] => 75.3772 ADP(3-) [cytosol] + 75.3772 hydron [cytosol] + 75.3732 hydrogenphosphate [cytosol] + 0.749831 diphosphate(3-) [cytosol]